Inorganic Ion Transport and Metabolism in Campylobacter fetus subsp testudinum 03 427
Subsystem of EMBL GEMs Campylobacter fetus subsp testudinum 03 427, a genome-scale metabolic model of Campylobacter fetus subsp testudinum 03 427. It holds 33 reactions and 17 genes.
The model file names no subsystems; reactions are grouped by the subsystem or pathway that their identifiers have in BiGG, VMH, KEGG or MetaCyc, so a group may be only a fragment of its pathway.

1. Calcium / sodium antiporter (1:1) (CAt6pp)
   Calcium [cytosol] + Sodium [periplasm] <=> Sodium [cytosol] + Calcium [periplasm]

2. Chloride transport out via proton antiport (2:1) (periplasm) (CLt3_2pp)
   H+ [cytosol] + 2 Chloride [periplasm] => 2 Chloride [cytosol] + H+ [periplasm]

3. Cobalt (Co+2) transport out via proton antiport (periplasm) (COBALT2t3pp)
   Co2+ [cytosol] + H+ [periplasm] => H+ [cytosol] + Co2+ [periplasm]
   Genes: WP_023384627.1

4. Cuprous Oxidase (Cu+1) (CU1Opp), EC 1.16.3
   4 Cu+ + 4 H+ + O2 => 4 Cu2+ + 2 H2O  (periplasm)
   Genes: WP_023385629.1

5. Copper transport in via permease (no H+) (CU2tpp)
   Cu2+ [periplasm] => Cu2+ [cytosol]

6. Copper (Cu+2) ABC transporter (periplasm) (CU2abcpp), EC 3.6.3.4
   ATP [cytosol] + Cu2+ [cytosol] + H2O [cytosol] => ADP [cytosol] + H+ [cytosol] + Phosphate [cytosol] + Cu2+ [periplasm]
   Genes: WP_023385781.1

7. FMNH2-dependent monooxygenase (FDMO), EC 1.14.14.5
   Reduced FMN + Isethionic acid + O2 => FMN + Glycolaldehyde + H+ + H2O + Sulfite  (cytosol)

8. FMNH2-dependent monooxygenase (methanesulfonate) (FDMO2), EC 1.14.14.5
   Reduced FMN + Methanesulfonate + O2 => Formaldehyde + FMN + H+ + H2O + Sulfite  (cytosol)

9. FMNH2-dependent monooxygenase (ethanesulfonate) (FDMO3)
   Ethanesulfonate + Reduced FMN + O2 => Acetaldehyde + FMN + H+ + H2O + Sulfite  (cytosol)

10. FMNH2-dependent monooxygenase (butanesulfonate) (FDMO4), EC 1.14.14.5
   Butanesulfonate + Reduced FMN + O2 => Butanal + FMN + H+ + H2O + Sulfite  (cytosol)

11. Fe-enterobactin transport via ABC system (periplasm) (FEENTERabcpp), EC 3.6.3.34
   ATP [cytosol] + H2O [cytosol] + Fe-enterobactin [periplasm] => ADP [cytosol] + Fe-enterobactin [cytosol] + H+ [cytosol] + Phosphate [cytosol]

12. Fe-enterobactin reduction (Fe(III)-unloading) (FEENTERR3)
   2 Fe-enterobactin + Reduced riboflavin => 2 Enterochelin + 2 Fe2+ + 2 H+ + Riboflavin  (cytosol)

13. Iron (Fe+2) transport out via proton antiport (periplasm) (FE2t3pp)
   Fe2+ [cytosol] + H+ [periplasm] => H+ [cytosol] + Fe2+ [periplasm]
   Genes: WP_023384627.1

14. Ferroxidase (FEROpp), EC 1.16.3.1
   4 Fe2+ + 4 H+ + O2 => 4 Fe3+ + 2 H2O  (periplasm)
   Genes: WP_023385629.1

15. Iron (III) transport via ABC system (periplasm to cytoplasm) (FE3abcpp), EC 3.6.3.30
   ATP [cytosol] + H2O [cytosol] + Fe3+ [periplasm] => ADP [cytosol] + Fe3+ [cytosol] + H+ [cytosol] + Phosphate [cytosol]
   Genes: WP_023384090.1 and WP_023384092.1 and WP_039361591.1

16. Enterochelin transport (secretion periplasm) (FEENTERtex)
   Enterochelin [periplasm] + H+ [periplasm] => H+ [cytosol] + Enterochelin [extracellular space]
   Genes: WP_023384172.1 or WP_023384545.1

17. Magnesium (Mg+2) ABC transporter (ubtake, periplasm) (MG2uabcpp), EC 3.6.3.2
   ATP [cytosol] + H2O [cytosol] + Magnesium [periplasm] => ADP [cytosol] + H+ [cytosol] + Magnesium [cytosol] + Phosphate [cytosol]
   Genes: WP_023384822.1

18. Manganese (Mn+2) transport out via proton antiport (periplasm) (MN2t3pp)
   Mn2+ [cytosol] + H+ [periplasm] => H+ [cytosol] + Mn2+ [periplasm]
   Genes: WP_023384627.1

19. Nitrious oxide transport (diffusion) (N2Otpp)
   Nitrous oxide [periplasm] <=> Nitrous oxide [cytosol]
   Genes: none (spontaneous)

20. Sodium proton antiporter (H:NA is 2) (periplasm) (NAt3_2pp)
   Sodium [cytosol] + 2 H+ [periplasm] => 2 H+ [cytosol] + Sodium [periplasm]
   Genes: WP_023384395.1 or WP_023386241.1

21. Ammonia reversible transport (periplasm) (NH4tpp)
   Ammonium [periplasm] <=> Ammonium [cytosol]
   Genes: WP_023384656.1 (can also be spontaneous)

22. Nickle (Ni+2) transport out via proton antiport (periplasm) (NI2t3pp)
   Nickel [cytosol] + H+ [periplasm] => H+ [cytosol] + Nickel [periplasm]
   Genes: WP_023384627.1

23. O2 transport via diffusion (periplasm) (O2tpp)
   O2 [periplasm] <=> O2 [cytosol]
   Genes: none (spontaneous)

24. Phosphate transport via ABC system (uptake, periplasm) (PIuabcpp), EC 3.6.3.27
   ATP [cytosol] + H2O [cytosol] + Phosphate [periplasm] => ADP [cytosol] + H+ [cytosol] + 2 Phosphate [cytosol]
   Genes: WP_023384172.1 and WP_023384174.1 and WP_023384175.1 and WP_023384177.1

25. Salmochelin S4 Fe III transport via ABC system periplasm (SALCHS4FEabcpp)
   ATP [cytosol] + H2O [cytosol] + Salmochelin-S4-Fe-III [periplasm] => ADP [cytosol] + H+ [cytosol] + Phosphate [cytosol] + Salmochelin-S4-Fe-III [cytosol]

26. Salmochelin S4 Fe III reduction Fe III unloading (SALCHS4FER3)
   Reduced riboflavin + 2 Salmochelin-S4-Fe-III => 2 Fe2+ + 2 H+ + Riboflavin + 2 Salmochelin-S4  (cytosol)

27. Salmochelin S4 transport secretion periplasm (SALCHS4tex)
   H+ [periplasm] + Salmochelin-S4 [periplasm] => H+ [cytosol] + Salmochelin-S4 [extracellular space]

28. Sulfate transport in via proton symport (periplasm to cytoplasm) (SO4t2pp)
   H+ [periplasm] + Sulfate [periplasm] => H+ [cytosol] + Sulfate [cytosol]

29. Zinc (Zn+2) transport out via proton antiport (periplasm) (ZN2t3pp)
   Zinc [cytosol] + H+ [periplasm] => H+ [cytosol] + Zinc [periplasm]
   Genes: WP_023384627.1

30. Cadmium (Cd+2) transport out via proton antiport (periplasm) (CD2t3pp)
   Cadmium [cytosol] + H+ [periplasm] => H+ [cytosol] + Cadmium [periplasm]
   Genes: WP_023384627.1

31. Cadmium (+2) transport in via permease (no H+) (CD2tpp)
   Cadmium [periplasm] => Cadmium [cytosol]

32. Potassium transport in via proton symport (periplasm) (Kt2pp)
   H+ [periplasm] + Potassium [periplasm] => H+ [cytosol] + Potassium [cytosol]
   Genes: WP_023385188.1

33. Potassium transport out via proton antiport (periplasm) (Kt3pp)
   Potassium [cytosol] + H+ [periplasm] => H+ [cytosol] + Potassium [periplasm]
   Genes: WP_023384918.1